# ABC transporters - Marivivens sp. LCG002
KEGG pathway malc02010
Organism: Marivivens sp. LCG002 (Prokaryotes > Bacteria > Alphaproteobacteria > Marivivens)
The steps and any description are KEGG's general ones. This genome's genes are matched to them by orthology.
Class: Environmental Information Processing > Membrane transport

Interactions and regulation (reference wiring, genes placed by orthology):
* Key: -> activation, -| inhibition, => induced expression, =| repressed expression, --- binding, -+- dissociation, ..> indirect effect, -/- lost interaction, ... state change.
* Orthophosphate is linked to the complex of pstB + pstA + pstC + QQG91_06615 [pstS]/QQG91_13950 [pstS] (relation type not given)
* Tungstate is linked to the complex of QQG91_02600 [tupC] + QQG91_02595 [tupB] + QQG91_02605 [tupA] (relation type not given)
* Nitrate/Nitrite/Cyanate is linked to the complex of QQG91_13085 [nrtC] + QQG91_13090 [nrtB] + QQG91_13095 [nrtA] (relation type not given)
* Orthophosphoric monoester is linked to the complex of QQG91_14685 [phnC] + QQG91_14690 [phnD] (relation type not given)
* Spermidine/Putrescine is linked to the complex of QQG91_08025 [potA]/QQG91_15185 [potA] + QQG91_15190 [potB] + QQG91_15195 [potC] + QQG91_15200 [potD] (relation type not given)
* Thiamine is linked to the complex of QQG91_13655 [thiQ] + QQG91_13660 [thiP] + thiB (relation type not given)
* Fe3+ is linked to the complex of QQG91_04575 [afuC] + QQG91_08070 [afuB] + QQG91_03875 [afuA]/QQG91_05405 [afuA] (relation type not given)
* Molybdate is linked to the complex of modC + modB + modA (relation type not given)
* L-Amino acid is linked to the complex of QQG91_01345 [aapP] + QQG91_01340 [aapM] + QQG91_01335 [aapQ] + QQG91_01330 [aapJ] (relation type not given)
* Putrescine is linked to the complex of QQG91_11850 [potI] + potA + QQG91_11835 [potF] + QQG91_11845 [potH] (relation type not given)
* Maltose/Maltodextrin is linked to the complex of ugpC/QQG91_08365 [malK]/QQG91_10225 [malK] + malG + malF + malE (relation type not given)
* Betaine/Choline/L-Proline is linked to the complex of choV/QQG91_15065 [proV] + choW/QQG91_15060 [proW] + choX/QQG91_15055 [proX] (relation type not given)
* Galactose oligosaccharide/Cyclomaltodextrin/Maltodextrin is linked to ugpC/QQG91_08365 [malK]/QQG91_10225 [malK] (relation type not given)
* L-Valine/L-Leucine/L-Isoleucine is linked to the complex of QQG91_06665 [livF]/QQG91_08165 [livF] + QQG91_06660 [livG]/QQG91_08160 [livG] + QQG91_06675 [livM] + QQG91_06670 [livH]/QQG91_08150 [livH] + QQG91_06655 [livK]/QQG91_08145 [livK] (relation type not given)
* Melibiose/Raffinose/Isomaltotriose is linked to ugpC (relation type not given)
* Lactose/L-Arabinose is linked to the complex of ugpC + QQG91_07395 [lacG] + QQG91_07390 [lacF] + QQG91_07385 [lacE] (relation type not given)
* Mannitol/D-Sorbitol is linked to the complex of ugpC/QQG91_08365 [malK]/QQG91_10225 [malK] + QQG91_10220 [smoG] + QQG91_10215 [smoF] + QQG91_10210 [smoE] (relation type not given)
* Urea is linked to the complex of urtE + urtD + urtC + urtB + urtA (relation type not given)
* Sucrose/Maltose/alpha,alpha-Trehalose is linked to ugpC (relation type not given)
* Digalacturonate is linked to the complex of QQG91_11195 [aguG] + QQG91_11190 [aguF] + QQG91_11185 [aguE] (relation type not given)
* Oligopeptide is linked to the complex of QQG91_11790 [oppF] + QQG91_11795 [oppD] + QQG91_11800 [oppC] + oppB + QQG91_11810 [oppA] (relation type not given)
* Dipeptide/Heme/5-Aminolevulinate is linked to the complex of QQG91_08005 [dppF] + QQG91_08000 [dppD] + QQG91_07995 [dppC] + QQG91_07990 [dppB] + QQG91_07980 [dppA] (relation type not given)
* alpha,alpha-Trehalose/Maltose is linked to the complex of ugpC/QQG91_08365 [malK]/QQG91_10225 [malK] + QQG91_08360 [thuG] + QQG91_08355 [thuF] + QQG91_08350 [thuE] (relation type not given)
* Cellobiose is linked to ugpC (relation type not given)
* alpha-1,5-L-Arabinobiose/alpha-1,5-L-Arabinotriose/alpha-1,5-L-Arabinotetraose is linked to ugpC (relation type not given)
* Chitobiose is linked to ugpC (relation type not given)
* D-Glucose/D-Mannose is linked to the complex of ugpC + QQG91_00200 [gtsC] + QQG91_00195 [gtsB] + QQG91_00190 [gtsA] (relation type not given)
* Adenosine/Inosine/Uridine is linked to the complex of QQG91_10830 [bmpA]/QQG91_11030 [bmpA] + QQG91_10825 [nupC]/QQG91_11045 [nupC] + QQG91_10815 [nupA]/QQG91_11035 [nupA] + QQG91_10820 [nupB]/QQG91_11040 [nupB] (relation type not given)
* AI-2/D-Ribose/D-Xylose is linked to the complex of QQG91_09945 [rbsA] + QQG91_09940 [rbsC] + QQG91_09935 [rbsB] (relation type not given)
* D-Fructose is linked to the complex of QQG91_15380 [frcA] + QQG91_15385 [frcC] + QQG91_15390 [frcB] (relation type not given)
* sn-Glycerol 3-phosphate is linked to the complex of ugpC + QQG91_09100 [ugpE] + QQG91_09105 [ugpA] + QQG91_09110 [ugpB] (relation type not given)
* myo-Inositol is linked to the complex of QQG91_14885 [inositol transport system ATP-binding protein] + QQG91_14880 [inositol transport system permease protein] + QQG91_14875 [inositol transport system substrate-binding protein] (relation type not given)

Genes:
* QQG91_02605: substrate-binding domain-containing protein [K05772]
* QQG91_02595: ABC transporter permease [K05773]
* QQG91_02600: ATP-binding cassette domain-containing protein [K06857; EC 7.3.2.6]
* QQG91_13095: CmpA/NrtA family ABC transporter substrate-binding protein [K15576]
* QQG91_13090: ABC transporter permease [K15577]
* QQG91_13085: nitrate ABC transporter ATP-binding protein [K15578; EC 7.3.2.4]
* modA (QQG91_09605): (GenBank) molybdate ABC transporter substrate-binding protein [K02020]
* modB (QQG91_09610): (GenBank) molybdate ABC transporter permease subunit [K02018]
* modC (QQG91_09615): (GenBank) molybdenum ABC transporter ATP-binding protein [K02017; EC 7.3.2.5]
* QQG91_03875: ABC transporter substrate-binding protein [K02012]
* QQG91_05405: Fe(3+) ABC transporter substrate-binding protein [K02012]
* QQG91_08070: iron ABC transporter permease [K02011]
* QQG91_04575: ABC transporter ATP-binding protein [K02010; EC 7.2.2.7]
* thiB (QQG91_13665): (GenBank) thiamine ABC transporter substrate binding subunit [K02064]
* QQG91_13660: thiamine/thiamine pyrophosphate ABC transporter permease ThiP [K02063]
* QQG91_13655: ATP-binding cassette domain-containing protein [K02062; EC 7.6.2.15]
* QQG91_15200: extracellular solute-binding protein [K11069]
* QQG91_15195: ABC transporter permease [K11070]
* QQG91_15190: ABC transporter permease [K11071]
* QQG91_08025: ABC transporter ATP-binding protein [K11072; EC 7.6.2.11]
* QQG91_15185: ABC transporter ATP-binding protein [K11072; EC 7.6.2.11]
* QQG91_11835: polyamine ABC transporter substrate-binding protein [K11073]
* QQG91_11850: ABC transporter permease subunit [K11074]
* QQG91_11845: ABC transporter permease subunit [K11075]
* potA (QQG91_11840): (GenBank) polyamine ABC transporter ATP-binding protein [K11076; EC 7.6.2.16]
* choX (QQG91_10095): (GenBank) choline ABC transporter substrate-binding protein [K02002]
* QQG91_15055: glycine betaine ABC transporter substrate-binding protein [K02002]
* choW (QQG91_10100): (GenBank) choline ABC transporter permease subunit [K02001]
* QQG91_15060: proline/glycine betaine ABC transporter permease [K02001]
* choV (QQG91_10105): (GenBank) choline ABC transporter ATP-binding protein [K02000; EC 7.6.2.9]
* QQG91_15065: glycine betaine/L-proline ABC transporter ATP-binding protein [K02000; EC 7.6.2.9]
* malE (QQG91_13845): (GenBank) maltose/maltodextrin ABC transporter substrate-binding protein MalE [K10108]
* malF (QQG91_13850): (GenBank) maltose ABC transporter permease MalF [K10109]
* malG (QQG91_13855): (GenBank) maltose ABC transporter permease MalG [K10110]
* ugpC (QQG91_06035): (GenBank) sn-glycerol-3-phosphate ABC transporter ATP-binding protein UgpC [K10111; EC 7.5.2.-]
* QQG91_08365: ATP-binding cassette domain-containing protein [K10111; EC 7.5.2.-]
* ugpC (QQG91_08525): (GenBank) sn-glycerol-3-phosphate ABC transporter ATP-binding protein UgpC [K10111; EC 7.5.2.-]
* QQG91_10225: ABC transporter ATP-binding protein [K10111; EC 7.5.2.-]
* ugpC (QQG91_11200): (GenBank) sn-glycerol-3-phosphate ABC transporter ATP-binding protein UgpC [K10111; EC 7.5.2.-]
* ugpC (QQG91_00205): (GenBank) sn-glycerol-3-phosphate ABC transporter ATP-binding protein UgpC [K10112; EC 7.5.2.-]
* ugpC (QQG91_03695): (GenBank) sn-glycerol-3-phosphate ABC transporter ATP-binding protein UgpC [K10112; EC 7.5.2.-]
* ugpC (QQG91_13835): (GenBank) sn-glycerol-3-phosphate ABC transporter ATP-binding protein UgpC [K10112; EC 7.5.2.-]
* QQG91_07385: extracellular solute-binding protein [K10188]
* QQG91_07390: sugar ABC transporter permease [K10189]
* QQG91_07395: carbohydrate ABC transporter permease [K10190]
* ugpC (QQG91_07405): (GenBank) sn-glycerol-3-phosphate ABC transporter ATP-binding protein UgpC [K10191]
* QQG91_10210: sugar ABC transporter substrate-binding protein [K10227]
* QQG91_10215: sugar ABC transporter permease [K10228]
* QQG91_10220: carbohydrate ABC transporter permease [K10229]
* QQG91_11185: extracellular solute-binding protein [K17241]
* QQG91_11190: sugar ABC transporter permease [K17242]
* QQG91_11195: carbohydrate ABC transporter permease [K17243]
* QQG91_08350: ABC transporter substrate-binding protein [K10236]
* QQG91_08355: sugar ABC transporter permease [K10237]
* QQG91_08360: carbohydrate ABC transporter permease [K10238]
* chvE (QQG91_03605): (GenBank) sugar ABC transporter substrate-binding protein [K10546]
* gguB (QQG91_03615): (GenBank) sugar ABC transporter permease [K10547]
* gguA (QQG91_03610): (GenBank) sugar ABC transporter ATP-binding protein [K10548; EC 7.5.2.-]
* QQG91_10830: BMP family ABC transporter substrate-binding protein [K07335]
* QQG91_11030: BMP family ABC transporter substrate-binding protein [K07335]
* QQG91_10820: ABC transporter permease [K23535]
* QQG91_11040: ABC transporter permease [K23535]
* QQG91_10825: ABC transporter permease [K23536]
* QQG91_11045: ABC transporter permease [K23536]
* QQG91_10815: ABC transporter ATP-binding protein [K23537]
* QQG91_11035: ABC transporter ATP-binding protein [K23537]
* QQG91_00190: ABC transporter substrate-binding protein [K17315]
* QQG91_00195: sugar ABC transporter permease [K17316]
* QQG91_00200: carbohydrate ABC transporter permease [K17317]
* QQG91_09935: ABC transporter substrate-binding protein [K10439]
* QQG91_09940: ABC transporter permease [K10440]
* QQG91_09945: sugar ABC transporter ATP-binding protein [K10441; EC 7.5.2.7]
* QQG91_15390: substrate-binding domain-containing protein [K10552]
* QQG91_15385: ABC transporter permease [K10553]
* QQG91_15380: ATP-binding cassette domain-containing protein [K10554]
* QQG91_14875: substrate-binding domain-containing protein [K17213]
* QQG91_14880: ABC transporter permease [K17214]
* QQG91_14885: ATP-binding cassette domain-containing protein [K17215]
* QQG91_09110: extracellular solute-binding protein [K05813]
* QQG91_09105: ABC transporter permease subunit [K05814]
* QQG91_09100: ABC transporter permease subunit [K05815]
* ugpC (QQG91_09095): (GenBank) sn-glycerol-3-phosphate ABC transporter ATP-binding protein UgpC [K05816; EC 7.6.2.10]
* QQG91_06615: substrate-binding domain-containing protein [K02040]
* QQG91_13950: phosphate ABC transporter substrate-binding/OmpA family protein [K02040]
* pstC (QQG91_06610): (GenBank) phosphate ABC transporter permease subunit PstC [K02037]
* pstA (QQG91_06605): (GenBank) phosphate ABC transporter permease PstA [K02038]
* pstB (QQG91_06600): (GenBank) phosphate ABC transporter ATP-binding protein PstB [K02036; EC 7.3.2.1]
* QQG91_14690: putative selenate ABC transporter substrate-binding protein [K02044]
* QQG91_14685: ATP-binding cassette domain-containing protein [K02041; EC 7.3.2.2]
* QQG91_01330: amino acid ABC transporter substrate-binding protein [K09969]
* QQG91_01335: ABC transporter permease subunit [K09970]
* QQG91_01340: ABC transporter permease subunit [K09971]
* QQG91_01345: amino acid ABC transporter ATP-binding protein [K09972; EC 7.4.2.1]
* QQG91_06655: ABC transporter substrate-binding protein [K01999]
* QQG91_08145: substrate-binding protein [K01999]
* QQG91_06670: branched-chain amino acid ABC transporter permease [K01997]
* QQG91_08150: branched-chain amino acid ABC transporter permease [K01997]
* QQG91_06675: branched-chain amino acid ABC transporter permease [K01998]
* QQG91_06660: ABC transporter ATP-binding protein [K01995]
* QQG91_08160: ABC transporter ATP-binding protein [K01995]
* QQG91_06665: ABC transporter ATP-binding protein [K01996]
* QQG91_08165: ABC transporter ATP-binding protein [K01996]
* urtA (QQG91_05650): (GenBank) urea ABC transporter substrate-binding protein [K11959]
* urtB (QQG91_05655): (GenBank) urea ABC transporter permease subunit UrtB [K11960]
* urtC (QQG91_05660): (GenBank) urea ABC transporter permease subunit UrtC [K11961]
* urtD (QQG91_05665): (GenBank) urea ABC transporter ATP-binding protein UrtD [K11962]
* urtE (QQG91_05670): (GenBank) urea ABC transporter ATP-binding subunit UrtE [K11963]
* QQG91_11810: peptide ABC transporter substrate-binding protein [K15580]
* oppB (QQG91_11805): (GenBank) oligopeptide ABC transporter permease OppB [K15581]
* QQG91_11800: ABC transporter permease subunit [K15582]
* QQG91_11795: ATP-binding cassette domain-containing protein [K15583]
* QQG91_11790: ATP-binding cassette domain-containing protein [K10823]
* QQG91_07980: ABC transporter substrate-binding protein [K12368]
* QQG91_07990: ABC transporter permease subunit [K12369]
* QQG91_07995: ABC transporter permease subunit [K12370]
* QQG91_08000: ABC transporter ATP-binding protein [K12371]
* QQG91_08005: dipeptide ABC transporter ATP-binding protein [K12372]
* QQG91_12630: extracellular solute-binding protein [K13893]
